One subsystem of AGORA2 Escherichia coli 2780750, a genome-scale metabolic model of Escherichia coli 2780750, version 2.01: 85 reactions and 78 genes.

1. 2,3-Cyclic UMP 3-nucleotidohydrolase, EC 3.1.4.16
   2,3-cyclic UMP(1-) + Water -> 3-UMP(2-) + proton  (cytosol)
   Genes: EC2780750_RS23500
   MetaNetX MNXR34

2. 2,3-Cyclic CMP 3-nucleotidohydrolase, EC 3.1.4.16
   2,3-Cyclic CMP + Water -> 3-cmp + proton  (cytosol)
   Genes: EC2780750_RS23500
   MetaNetX MNXR35

3. 2,3-Cyclic AMP 3-nucleotidohydrolase, EC 3.1.4.16
   2,3-Cyclic AMP + Water -> 3-AMP(2-) + proton  (cytosol)
   Genes: EC2780750_RS23500
   MetaNetX MNXR36

4. 2,3-Cyclic GMP 3-nucleotidohydrolase, EC 3.1.4.16
   2,3-Cyclic GMP + Water -> 3-GMP + proton  (cytosol)
   Genes: EC2780750_RS23500
   MetaNetX MNXR37

5. Adenylate Kinase, EC 2.7.4.3
   AMP + ATP <-> 2 ADP  (cytosol)
   Genes: 1116015.3.624_17.peg
   Rhea 12976; KEGG R00127; MetaNetX MNXR95450

6. adenylate kinase (Inorganic triphosphate), EC 2.7.4.3
   AMP + triphosphate(5-) <-> ADP + Diphosphate  (cytosol)
   Genes: EC2780750_RS03090 or WP_001220233.1
   MetaNetX MNXR480

7. Adentylate Kinase (GTP), EC 2.7.4.10, 2.7.4.4
   AMP + GTP <-> ADP + GDP  (cytosol)
   Genes: 1116015.3.624_17.peg
   MetaNetX MNXR95452

8. Adenylate Cyclase, EC 4.6.1.1
   ATP -> 3,5-cyclic AMP(1-) + Diphosphate  (cytosol)
   Genes: (EC2780750_RS20885 or WP_000281680.1 or EC2780750_RS16695) or (WP_000281680.1 or EC2780750_RS16695 or EC2780750_RS20885)
   Rhea 15392; KEGG R00089; MetaNetX MNXR95444

9. 3, 5-Cyclic-Nucleotide Phosphodiesterase, EC 3.1.4.17, 3.1.4.53
   3,5-cyclic AMP(1-) + Water -> AMP + proton  (cytosol)
   Genes: EC2780750_RS16580
   Rhea 25280; KEGG R00191; MetaNetX MNXR95886

10. ADPribose Diphosphatase, EC 3.6.1.13
   ADPribose + Water -> AMP + 2 proton + alpha-D-Ribose 5-phosphate  (cytosol)
   Genes: EC2780750_RS16590 or WP_000917117.1
   MetaNetX MNXR95480

11. AMP nucleosidase, EC 3.2.2.4
   AMP + Water -> Adenine + alpha-D-Ribose 5-phosphate  (cytosol)
   Genes: WP_001060247.1 or EC2780750_RS10970
   MetaNetX MNXR68363

12. adenine deaminase, EC 3.5.4.2
   Adenine + Water + proton -> Hypoxanthine + Ammonium  (cytosol)
   Genes: EC2780750_RS20155 or WP_001725113.1
   Rhea 23691; KEGG R01244; MetaNetX MNXR95443

13. hypoxanthine dehydrogenase, EC 1.17.1.4
   Water + Hypoxanthine + Nicotinamide adenine dinucleotide -> proton + Nicotinamide adenine dinucleotide - reduced + Xanthine  (cytosol)
   Genes: EC2780750_RS01940 or EC2780750_RS15635 or EC2780750_RS15640 or EC2780750_RS15645
   Rhea 24673; KEGG R01768; MetaNetX MNXR100747

14. Purine-Nucleoside Phosphorylase (Xanthosine), EC 2.4.2.-, 2.4.2.1
   hydrogenphosphate + xanthosine <-> alpha-D-Ribose 1-phosphate + Xanthine  (cytosol)
   Genes: EC2780750_RS00435 or EC2780750_RS13250 or (WP_000224877.1 or WP_000084573.1)
   Rhea 27641; KEGG R02297; MetaNetX MNXR103349

15. Purine-Nucleoside Phosphorylase (Adenosine), EC 2.4.2.1
   Adenosine + hydrogenphosphate <-> Adenine + alpha-D-Ribose 1-phosphate  (cytosol)
   Genes: EC2780750_RS00435 or EC2780750_RS13250 or (WP_000084573.1 or WP_000224877.1)
   Rhea 27645; KEGG R01561; MetaNetX MNXR103343

16. Ap4A hydrolase, EC 3.6.1.41
   P(1),P(4)-bis(5-adenosyl) tetraphosphate(4-) + Water -> 2 ADP + 2 proton  (cytosol)
   Genes: EC2780750_RS00790
   MetaNetX MNXR734

17. 3, 5-Bisphosphate Nucleotidase, EC 3.1.3.7, 3.1.3.97
   Water + adenosine 3,5-bismonophosphate(4-) -> AMP + hydrogenphosphate  (cytosol)
   Genes: EC2780750_RS23505
   Rhea 10043; KEGG R00188; MetaNetX MNXR96321

18. 3,5-Cyclic-nucleotide 5-nucleotidohydrolase
   3,5-Cyclic nucleotide + Water <-> Nucleoside 5-phosphate  (cytosol)
   Genes: EC2780750_RS16580

19. ATPcytidine 5-Phosphotransferase, EC 2.7.1.213, 2.7.1.48
   ATP + Cytidine -> ADP + CMP + proton  (cytosol)
   Genes: EC2780750_RS11505 or WP_001295424.1 or (EC2780750_RS15120 or WP_000808376.1)
   Rhea 24677; KEGG R00513; MetaNetX MNXR97041

20. cytidine kinase (GTP), EC 2.7.1.213, 2.7.1.48
   Cytidine + GTP -> CMP + GDP + proton  (cytosol)
   Genes: EC2780750_RS11505 or WP_001295424.1 or (EC2780750_RS15120 or WP_000808376.1)
   Rhea 28165; KEGG R00517; MetaNetX MNXR97042

21. Cytidylate Kinase (CMP), EC 2.7.4.14, 2.7.4.25
   ATP + CMP <-> ADP + CDP  (cytosol)
   Genes: WP_000125016.1 or EC2780750_RS05180
   Rhea 11603; KEGG R00512; MetaNetX MNXR97047

22. adenylate kinase (CTP)
   AMP + CTP <-> ADP + CDP  (cytosol)
   Genes: 1116015.3.624_17.peg

23. Nucleoside-Diphosphate Kinase (ATP:CDP), EC 2.7.4.6
   ATP + CDP <-> ADP + CTP  (cytosol)
   Genes: EC2780750_RS13795 or WP_000963837.1
   Rhea 25240; KEGG R00570; MetaNetX MNXR101936

24. dCTP deaminase, EC 3.5.4.13
   CTP + Water + proton -> Ammonium + UTP  (cytosol)
   Genes: EC2780750_RS11500 or WP_001234767.1
   MetaNetX MNXR82167

25. CTP Synthase (NH3), EC 6.3.4.2
   ATP + Ammonium + UTP -> ADP + CTP + 2 proton + hydrogenphosphate  (cytosol)
   Genes: EC2780750_RS15000 or (WP_000207684.1 or EC2780750_RS17590)
   Rhea 16600; KEGG R00571; MetaNetX MNXR96944

26. ribonucleoside-triphosphate reductase (CTP), EC 1.17.4.2
   CTP + Reduced thioredoxin -> dCTP + Water + Oxidized thioredoxin  (cytosol)
   Genes: EC2780750_RS23615
   KEGG R02022; MetaNetX MNXR104076

27. adenylate kinase (dCTP)
   AMP + dCTP <-> ADP + dCDP  (cytosol)
   Genes: 1116015.3.624_17.peg

28. Cytidylate Kinase (dCMP), EC 2.7.4.13, 2.7.4.14, 2.7.4.25
   ATP + dCMP <-> ADP + dCDP  (cytosol)
   Genes: WP_000125016.1 or EC2780750_RS05180
   Rhea 25097; KEGG R01665; MetaNetX MNXR97053

29. Nucleoside-Diphosphate Kinase (ATP:dCDP), EC 2.7.4.6
   ATP + dCDP <-> ADP + dCTP  (cytosol)
   Genes: EC2780750_RS13795 or WP_000963837.1
   Rhea 27681; KEGG R02326; MetaNetX MNXR101939

30. dCTP deaminase, EC 3.5.4.13
   dCTP + Water + proton -> dUTP + Ammonium  (cytosol)
   Genes: EC2780750_RS11500 or WP_001234767.1
   Rhea 22683; KEGG R02325; MetaNetX MNXR97201

31. adenylate kinase (dUTP)
   AMP + dUTP <-> ADP + dUDP  (cytosol)
   Genes: 1116015.3.624_17.peg

32. Nucleoside-Diphosphate Kinase (ATP:dUDP), EC 2.7.4.6
   ATP + dUDP <-> ADP + dUTP  (cytosol)
   Genes: EC2780750_RS13795 or WP_000963837.1
   Rhea 28585; KEGG R02331; MetaNetX MNXR101938

33. ATP:dUMP Phosphotransferase, EC 3.2.1.18
   ATP + dUMP <-> ADP + dUDP  (cytosol)
   Genes: EC2780750_RS22480 or WP_001295237.1 or EC2780750_RS20055
   MetaNetX MNXR70065

34. UTPcytidine 5-phosphotransferase, EC 2.7.1.48
   Cytidine + UTP -> CMP + proton + UDP  (cytosol)
   Genes: EC2780750_RS11505 or WP_001295424.1 or (WP_000808376.1 or EC2780750_RS15120)
   MetaNetX MNXR73672

35. Nucleoside-Diphosphate Kinase (ATP:UDP), EC 2.7.4.6
   ATP + UDP <-> ADP + UTP  (cytosol)
   Genes: 1116015.3.2722_16.peg
   Rhea 25101; KEGG R00156; MetaNetX MNXR101935

36. ribonucleoside-triphosphate reductase (UTP), EC 1.17.4.2
   Reduced thioredoxin + UTP -> dUTP + Water + Oxidized thioredoxin  (cytosol)
   Genes: EC2780750_RS23615
   KEGG R02023; MetaNetX MNXR104079

37. Uridine triphosphate:AMP phosphotransferase, EC 2.7.4.10
   AMP + UTP <-> ADP + UDP  (cytosol)
   Genes: 1116015.3.624_17.peg
   MetaNetX MNXR73615

38. Ribonucleoside-Diphosphate Reductase (CDP), EC 1.17.4.1
   CDP + Reduced thioredoxin -> dCDP + Water + Oxidized thioredoxin  (cytosol)
   Genes: (EC2780750_RS12375 or EC2780750_RS25620) or (EC2780750_RS14445 and EC2780750_RS14440 and EC2780750_RS14450) or (EC2780750_RS25615 or EC2780750_RS12370)
   KEGG R02024; MetaNetX MNXR104064

39. Deoxyguanylate Kinase (dGMP:ATP), EC 2.7.4.12, 2.7.4.13, 2.7.4.8
   ATP + dGMP <-> ADP + dGDP  (cytosol)
   Genes: (EC2780750_RS22480 or EC2780750_RS20055 or WP_001295237.1) or WP_001724505.1 or (EC2780750_RS20055 or WP_001295237.1 or EC2780750_RS22480)
   Rhea 12700; KEGG R02090; MetaNetX MNXR97320

40. adenylate kinase (dGTP)
   AMP + dGTP <-> ADP + dGDP  (cytosol)
   Genes: 1116015.3.624_17.peg

41. Nucleoside-Diphosphate Kinase (ATP:dGDP), EC 2.7.4.6
   ATP + dGDP <-> ADP + dGTP  (cytosol)
   Genes: EC2780750_RS13795 or WP_000963837.1
   Rhea 27693; KEGG R01857; MetaNetX MNXR96118

42. Deoxyuridine Kinase (ATP:Deoxyuridine), EC 2.7.1.145, 2.7.1.21
   ATP + Deoxyuridine -> ADP + dUMP + proton  (cytosol)
   Genes: (WP_024170787.1 or EC2780750_RS07760) or WP_001173673.1
   Rhea 28209; KEGG R02099; MetaNetX MNXR97817

43. Thymidylate Synthase, EC 2.1.1.45
   dUMP + 5,10-Methylenetetrahydrofolate -> 7,8-Dihydrofolate + dTMP  (cytosol)
   Genes: 1116015.3.3039_20.peg or 1116015.3.5000_20.peg
   KEGG R02101; MetaNetX MNXR104889

44. DTMP Kinase, EC 2.7.4.12, 2.7.4.13, 2.7.4.9
   ATP + dTMP -> ADP + dTDP  (cytosol)
   Genes: (EC2780750_RS06125 or WP_001257000.1) or WP_001724505.1
   Rhea 13520; KEGG R02094; MetaNetX MNXR97804

45. adenylate kinase (dTTP)
   AMP + dTTP <-> ADP + dTDP  (cytosol)
   Genes: 1116015.3.624_17.peg

46. Nucleoside-Diphosphate Kinase (ATP:dTDP), EC 2.7.4.6
   ATP + dTDP <-> ADP + dTTP  (cytosol)
   Genes: EC2780750_RS13795 or WP_000963837.1
   Rhea 27685; KEGG R02093; MetaNetX MNXR101937

47. Deoxyuridine Phosphorylase, EC 2.4.2.1, 2.4.2.2, 2.4.2.3, 2.4.2.4
   Deoxyuridine + hydrogenphosphate <-> 2-Deoxy-D-ribose 1-phosphate + uracil  (cytosol)
   Genes: EC2780750_RS00435 or (WP_000224877.1 or WP_000084573.1)
   Rhea 22827; KEGG R02484; MetaNetX MNXR97818

48. guanosine-5-triphosphate,3-diphosphate diphosphatase, EC 3.6.1.40
   Guanosine 3-diphosphate 5-triphosphate + Water -> proton + hydrogenphosphate + Guanosine 3,5-bis(diphosphate)  (cytosol)
   Genes: EC2780750_RS20740 or WP_001299253.1
   MetaNetX MNXR69191

49. guanosine-3,5-bis(diphosphate) 3-diphosphatase, EC 3.1.7.2
   Water + Guanosine 3,5-bis(diphosphate) -> GDP + Diphosphate  (cytosol)
   Genes: EC2780750_RS20065 or EC2780750_RS15020
   MetaNetX MNXR69771

50. Inosine hydrolase, EC 3.2.2.8
   Water + Inosine -> Hypoxanthine + D-ribose  (cytosol)
   Genes: EC2780750_RS11995 or EC2780750_RS00680
   MetaNetX MNXR69281

51. Nucleoside-Diphosphate Kinase (ATP:GDP), EC 2.7.4.6
   ATP + GDP <-> ADP + GTP  (cytosol)
   Genes: EC2780750_RS13795 or WP_000963837.1
   Rhea 27689; KEGG R00330; MetaNetX MNXR96119

52. Nucleoside-Diphosphate Kinase (ATP:DIDP), EC 2.7.4.6
   ATP + dIDP <-> ADP + dITP(4-)  (cytosol)
   Genes: WP_000963837.1
   Rhea 30942; KEGG R03530; MetaNetX MNXR101934

53. ATP:nucleoside-phosphate phosphotransferase
   ATP + Nucleoside phosphate <-> ADP + Nucleoside diphosphate  (cytosol)
   Genes: EC2780750_RS22480 or EC2780750_RS20055 or WP_001295237.1

54. 5-Nucleotidase (dAMP), EC 3.1.3.5, 3.1.3.89
   dAMP(2-) + Water -> 2-deoxyadenosine + hydrogenphosphate  (cytosol)
   Genes: EC2780750_RS21610 or EC2780750_RS03120
   Rhea 29374; KEGG R02088; MetaNetX MNXR102036

55. Deoxyadenosine Deaminase, EC 3.5.4.4
   2-deoxyadenosine + Water + proton -> Deoxyinosine + Ammonium  (cytosol)
   Genes: WP_001724689.1 or EC2780750_RS08780
   Rhea 28193; KEGG R02556; MetaNetX MNXR97076

56. 5-Nucleotidase (AMP), EC 3.1.3.5
   AMP + Water -> Adenosine + hydrogenphosphate  (cytosol)
   Genes: EC2780750_RS03120 or EC2780750_RS21610
   Rhea 29378; KEGG R00183; MetaNetX MNXR102037

57. Adenosine Kinase, EC 2.7.1.20, 2.7.1.74
   Adenosine + ATP -> ADP + AMP + proton  (cytosol)
   Genes: EC2780750_RS01055 or WP_001269520.1
   Rhea 20827; KEGG R00185; MetaNetX MNXR95456

58. 5-Nucleotidase (dGMP), EC 3.1.3.5, 3.1.3.89
   dGMP + Water -> Deoxyguanosine + hydrogenphosphate  (cytosol)
   Genes: EC2780750_RS21610 or EC2780750_RS03120
   Rhea 29382; KEGG R01968; MetaNetX MNXR102038

59. 3, 5-Cyclic-Nucleotide Phosphodiesterase, EC 3.1.4.17, 3.1.4.35
   3,5-cyclic GMP(1-) + Water -> GMP + proton  (cytosol)
   Genes: EC2780750_RS16580
   Rhea 16960; KEGG R01234; MetaNetX MNXR100078

60. Guanylate Kinase (GMP:ATP), EC 2.7.4.8
   ATP + GMP <-> ADP + GDP  (cytosol)
   Genes: (EC2780750_RS20055 or WP_001295237.1 or EC2780750_RS22480) or (EC2780750_RS22480 or WP_001295237.1 or EC2780750_RS20055)
   Rhea 20783; KEGG R00332; MetaNetX MNXR100144

61. guanylate kinase (GMPdATP), EC 2.7.4.8
   dATP + GMP <-> dADP + GDP  (cytosol)
   Genes: EC2780750_RS20055 or WP_001295237.1 or EC2780750_RS22480
   MetaNetX MNXR69139

62. adenylate kinase (dATP)
   AMP + dATP <-> ADP + dADP  (cytosol)
   Genes: 1116015.3.624_17.peg

63. Nucleoside-Diphosphate Kinase (ATP:dADP), EC 2.7.4.6
   ATP + dADP <-> ADP + dATP  (cytosol)
   Genes: EC2780750_RS13795 or WP_000963837.1
   Rhea 27677; KEGG R01137; MetaNetX MNXR101940

64. ATP:AMP Phosphotransferase Ec:2.7.4.11
   ATP + dAMP(2-) <-> ADP + dADP  (cytosol)
   Genes: EC2780750_RS03090 or WP_001220233.1
   MetaNetX MNXR68634

65. GMP Reductase, EC 1.7.1.7
   GMP + 2 proton + Nicotinamide adenine dinucleotide phosphate - reduced -> IMP + Nicotinamide adenine dinucleotide phosphate + Ammonium  (cytosol)
   Genes: 1116015.3.213.peg
   Rhea 17188; KEGG R01134; MetaNetX MNXR100382

66. Adenylosuccinate Synthase, EC 6.3.4.4
   L-aspartate + GTP + IMP -> N6-(1,2-Dicarboxyethyl)-AMP + GDP + 2 proton + hydrogenphosphate  (cytosol)
   Genes: 1116015.3.4541.peg
   Rhea 15756; KEGG R01135; MetaNetX MNXR95495

67. IMP Dehydrogenase, EC 1.1.1.205
   Water + IMP + Nicotinamide adenine dinucleotide -> proton + Nicotinamide adenine dinucleotide - reduced + Xanthosine 5-phosphate  (cytosol)
   Genes: 1116015.3.2710_19.peg
   Rhea 11711; KEGG R01130; MetaNetX MNXR100830

68. GMP Synthase, EC 6.3.5.2
   ATP + L-glutamine + Water + Xanthosine 5-phosphate -> AMP + L-glutamate + GMP + 2 proton + Diphosphate  (cytosol)
   Genes: 1116015.3.2711_17.peg
   Rhea 11683; KEGG R01231; MetaNetX MNXR100384

69. 5-Nucleotidase (GMP), EC 3.1.3.5
   GMP + Water -> Guanosine + hydrogenphosphate  (cytosol)
   Genes: EC2780750_RS03120 or EC2780750_RS21610
   Rhea 27717; KEGG R01227; MetaNetX MNXR100381

70. Guanosine ribohydrolase, EC 3.2.2.1
   Guanosine + Water -> Guanine + D-ribose  (cytosol)
   Genes: EC2780750_RS11995 or EC2780750_RS00680
   MetaNetX MNXR69180

71. guanosine kinase, EC 2.7.1.73
   ATP + Guanosine -> ADP + GMP + proton  (cytosol)
   Genes: EC2780750_RS03105
   MetaNetX MNXR2817

72. Guanosine Aminohydrolase, EC 3.5.4.15
   Guanosine + Water + proton <-> Ammonium + xanthosine  (cytosol)
   Genes: EC2780750_RS11295
   KEGG R02145; MetaNetX MNXR105466

73. Xanthosine hydrolase, EC 3.2.2.8
   Water + xanthosine -> D-ribose + Xanthine  (cytosol)
   Genes: EC2780750_RS00680 or EC2780750_RS11995
   MetaNetX MNXR70077

74. 5-Nucleotidase (XMP), EC 3.1.3.5
   Water + Xanthosine 5-phosphate -> hydrogenphosphate + xanthosine  (cytosol)
   Genes: EC2780750_RS21610 or EC2780750_RS03120
   Rhea 28533; KEGG R02719; MetaNetX MNXR102029

75. Ribonucleoside-Diphosphate Reductase (ADP), EC 1.17.4.1
   ADP + Reduced thioredoxin -> dADP + Water + Oxidized thioredoxin  (cytosol)
   Genes: (EC2780750_RS12375 or EC2780750_RS25620) or (EC2780750_RS14445 and EC2780750_RS14450 and EC2780750_RS14440) or (EC2780750_RS12370 or EC2780750_RS25615)
   KEGG R02017; MetaNetX MNXR104060

76. Ribonucleoside-Diphosphate Reductase (GDP), EC 1.17.4.1
   GDP + Reduced thioredoxin -> dGDP + Water + Oxidized thioredoxin  (cytosol)
   Genes: (EC2780750_RS25620 or EC2780750_RS12375) or (EC2780750_RS14450 and EC2780750_RS14440 and EC2780750_RS14445) or (EC2780750_RS25615 or EC2780750_RS12370)
   KEGG R02019; MetaNetX MNXR104062

77. Ribonucleoside-Diphosphate Reductase (UDP), EC 1.17.4.1
   Reduced thioredoxin + UDP -> dUDP + Water + Oxidized thioredoxin  (cytosol)
   Genes: (EC2780750_RS12375 or EC2780750_RS25620) or (EC2780750_RS14445 and EC2780750_RS14440 and EC2780750_RS14450) or (EC2780750_RS12370 or EC2780750_RS25615)
   KEGG R02018; MetaNetX MNXR104066

78. ribonucleoside-triphosphate reductase (ATP), EC 1.17.4.2
   ATP + Reduced thioredoxin -> dATP + Water + Oxidized thioredoxin  (cytosol)
   Genes: EC2780750_RS23615
   KEGG R02014; MetaNetX MNXR104070

79. ribonucleoside-triphosphate reductase (GTP), EC 1.17.4.2
   GTP + Reduced thioredoxin -> dGTP + Water + Oxidized thioredoxin  (cytosol)
   Genes: EC2780750_RS23615
   KEGG R02020; MetaNetX MNXR104073

80. Sulfate Adenylyltransferase, EC 2.7.7.4
   ATP + proton + sulfate -> 5-adenylyl sulfate(2-) + Diphosphate  (cytosol)
   Genes: 1116015.3.2925_9.peg or 1116015.3.2926_10.peg
   KEGG R00529; MetaNetX MNXR104240

81. Adenylyl-Sulfate Kinase, EC 2.7.1.25
   5-adenylyl sulfate(2-) + ATP -> ADP + proton + Phosphoadenosine phosphosulfate  (cytosol)
   Genes: 1116015.3.2924.peg
   Rhea 24155; KEGG R00509; MetaNetX MNXR95159

82. Thymidine Kinase (ATP:Thymidine), EC 2.7.1.145, 2.7.1.21
   ATP + Thymidine -> ADP + dTMP + proton  (cytosol)
   Genes: (WP_024170787.1 or EC2780750_RS07760) or WP_001173673.1
   KEGG R01567; MetaNetX MNXR104885

83. UMP Kinase, EC 2.7.4.14, 2.7.4.22, 2.7.4.4
   ATP + UMP <-> ADP + UDP  (cytosol)
   Genes: (WP_001220233.1 or EC2780750_RS03090) or (WP_001295237.1 or EC2780750_RS20055 or EC2780750_RS22480)
   KEGG R00158; MetaNetX MNXR105118

84. ITPcytidine 5-phosphotransferase, EC 2.7.4.14
   Cytidine + ITP(3-) -> CMP + proton + IDP(3-)  (cytosol)
   Genes: (EC2780750_RS05180 or WP_000125016.1) or (WP_000808376.1 or EC2780750_RS15120)
   MetaNetX MNXR73711

85. Nucleoside-Diphosphate Kinase (ATP:IDP), EC 2.7.4.6
   ATP + IDP(3-) <-> ADP + ITP(3-)  (cytosol)
   Genes: EC2780750_RS13795 or WP_000963837.1
   Rhea 30350; KEGG R00722; MetaNetX MNXR101941

Subsystem: Nucleotide interconversion